Lactobacillus paracasei subsp. paracasei Lpp226 (Tjmoutinho/Lactobacillus): Glycerophospholipid metabolism
Organism: Lacticaseibacillus paracasei subsp. paracasei Lpp226
10 reactions and 10 genes.
The model file names no subsystems; reactions are grouped by the subsystem or pathway that their identifiers have in BiGG, VMH, KEGG or MetaCyc, so a group may be only a fragment of its pathway.

1. sn-Glycero-3-phosphocholine glycerophosphohydrolase (rxn00758_c), EC 3.1.4.2, 3.1.4.46
   H2O + Glycerophosphocholine -> H+ + Glycerol-3-phosphate + Choline  (cytosol)
   Genes: 1256226_._3_._peg_._16 or 1256226_._3_._peg_._2002 or 1256226_._3_._peg_._624 or 1256226_._3_._peg_._625

2. sn-Glycerol-3-phosphate:NADP+ 2-oxidoreductase (rxn00612_c), EC 1.1.1.94
   NADP + Glycerol-3-phosphate <-> NADPH + H+ + Glycerone-phosphate  (cytosol)
   Genes: 1256226_._3_._peg_._966 or 1256226_._3_._peg_._966

3. sn-Glycerol-3-phosphate:NAD+ 2-oxidoreductase (rxn00611_c), EC 1.1.1.8, 1.1.1.94
   NAD + Glycerol-3-phosphate <-> NADH + H+ + Glycerone-phosphate  (cytosol)
   Genes: 1256226_._3_._peg_._966 or 1256226_._3_._peg_._966

4. Acyl-CoA:glycerone-phosphate O-acyltransferase (rxn05919_c), EC 2.3.1.42
   Glycerone-phosphate + Acyl-CoA <-> CoA + Acylglycerone phosphate  (cytosol)
   Genes: 1256226_._3_._peg_._1258

5. sn-Glycerol-3-phosphate:(acceptor) 2-oxidoreductase (rxn00616_c), EC 1.1.5.3, 1.1.99.5
   FAD + H+ + Glycerol-3-phosphate <-> Glycerone-phosphate + FADH2  (cytosol)
   Genes: 1256226_._3_._peg_._174

6. sn-Glycero-3-phosphoethanolamine glycerophosphohydrolase (rxn01073_c), EC 3.1.4.2, 3.1.4.46
   H2O + Glycerophosphoethanolamine <-> H+ + Glycerol-3-phosphate + Aminoethanol  (cytosol)
   Genes: 1256226_._3_._peg_._16 or 1256226_._3_._peg_._2002 or 1256226_._3_._peg_._624 or 1256226_._3_._peg_._625

7. CTP:sn-glycerol-3-phosphate cytidylyltransferase (rxn00621_c), EC 2.7.7.39
   CTP + Glycerol-3-phosphate -> PPi + CDPglycerol  (cytosol)

8. ethanolamine ammonia-lyase (acetaldehyde-forming) (rxn00539_c), EC 4.3.1.7
   Aminoethanol <-> NH3 + Acetaldehyde  (cytosol)
   Genes: 1256226_._3_._peg_._702

9. ATP:choline phosphotransferase (rxn00751_c), EC 2.7.1.32
   ATP + Choline <-> ADP + H+ + Phosphocholine  (cytosol)
   Genes: 1256226_._3_._peg_._1526

10. CTP:ethanolamine-phosphate cytidylyltransferase (rxn01479_c), EC 2.7.7.14
   CTP + Phosphoethanolamine <-> PPi + CDPethanolamine  (cytosol)
   Genes: 1256226_._3_._peg_._1957

Genes: 1256226_._3_._peg_._702, 1256226_._3_._peg_._966, 1256226_._3_._peg_._16, 1256226_._3_._peg_._2002, 1256226_._3_._peg_._624, 1256226_._3_._peg_._625, 1256226_._3_._peg_._1957, 1256226_._3_._peg_._1526, 1256226_._3_._peg_._1258, 1256226_._3_._peg_._174